One subsystem of iRJ1321_auto (pwendering/respiration_modelling), a genome-scale metabolic model of an organism or community that the file does not name: 18 reactions and 19 genes.

- 2-Oxoglutarate + L-Kynurenine ⇌ L-Glutamate + 4-(2-Aminophenyl)-2,4-dioxobutanoate in the cytoplasm. kynurenine---oxoglutarate transaminase (EC 2.6.1.7), encoded by (Naga_100927g1) or (Naga_100019g9).
- 2-Oxoglutarate + 3-Hydroxy-L-kynurenine ⇌ L-Glutamate + 4-(2-Amino-3-hydroxyphenyl)-2,4-dioxobutanoate in the cytoplasm. kynurenine---oxoglutarate transaminase (EC 2.6.1.7), encoded by (Naga_100927g1) or (Naga_100019g9).
- H+ + Reduced nicotinamide adenine dinucleotide phosphate + Indole-3-acetaldehyde → NADP+ + Indole-3-ethanol in the cytoplasm. alcohol dehydrogenase (nadp+) (EC 1.1.1.2), encoded by Naga_100017g10.
- H2O + L-Kynurenine → H+ + L-Alanine + Anthranilate in the cytoplasm. kynureninase (EC 3.7.1.3), encoded by Naga_100017g57.
- 2 Hydrogen peroxide → 2 H2O + Oxygen in the cytoplasm. catalase (EC 1.11.1.6), encoded by Naga_100061g25.
- 2 H+ + Oxygen + L-Tryptophan → N-Formyl-L-kynurenine in the cytoplasm. indoleamine 2,3-dioxygenase (EC 1.13.11.52), encoded by (Naga_100184g5) or (Naga_100073g15).
- S-Adenosyl-L-methionine + N-Acetylserotonin → H+ + n-acetyl-5-methoxy-tryptamine + S-Adenosyl-L-homocysteine in the chloroplast. acetylserotonin o-methyltransferase (EC 2.1.1.4), encoded by Naga_100179g2.
- H+ + Reduced nicotinamide adenine dinucleotide phosphate + Oxygen + L-Kynurenine → H2O + NADP+ + 3-Hydroxy-L-kynurenine in the cytoplasm. kynurenine 3-monooxygenase (EC 1.14.13.9), encoded by Naga_100623g2.
- H2O + 3-Hydroxy-L-kynurenine → H+ + L-Alanine + 3-Hydroxyanthranilate in the cytoplasm. kynureninase (EC 3.7.1.3), encoded by Naga_100017g57.
- H2O + Oxygen + Indole-3-acetaldehyde → H+ + Hydrogen peroxide + Indole-3-acetate in the cytoplasm. indole-3-acetaldehyde oxidase (EC 1.2.3.7), encoded by Naga_101472g1.
- Hydrogen peroxide + Ethanol → 2 H2O + Acetaldehyde in the cytoplasm. catalase (EC 1.11.1.6), encoded by Naga_100061g25.
- H2O + Indole-3-acetamide → Ammonia + H+ + Indole-3-acetate in the cytoplasm. amidase (EC 3.5.1.4), encoded by (Naga_100055g13) or (Naga_100009g66) or (Naga_100007g125) or (Naga_100876g1) or (Naga_100145g14).
- H2O + Indole-3-acetamide → H+ + Ammonia + Indole-3-acetate in the chloroplast. amidase (EC 3.5.1.4), encoded by (Naga_100055g13) or (Naga_100009g66) or (Naga_100007g125) or (Naga_100876g1) or (Naga_100145g14).
- H2O + Indole-3-acetamide → Ammonia + H+ + Indole-3-acetate in the mitochondrion. amidase (EC 3.5.1.4), encoded by (Naga_100055g13) or (Naga_100009g66) or (Naga_100007g125) or (Naga_100876g1) or (Naga_100145g14).
- H2O + NAD+ + 5-Hydroxyindoleacetaldehyde → 2 H+ + Reduced nicotinamide adenine dinucleotide + 5-Hydroxyindoleacetate in the cytoplasm. aldehyde dehydrogenase (nad+) (EC 1.2.1.3), encoded by (Naga_100963g2) or (Naga_102301g1) or (Naga_101241g2) or (Naga_100048g7).
- H2O + NAD+ + 5-Hydroxyindoleacetaldehyde → 2 H+ + Reduced nicotinamide adenine dinucleotide + 5-Hydroxyindoleacetate in the mitochondrion. aldehyde dehydrogenase (nad+) (EC 1.2.1.3), encoded by (Naga_100963g2) or (Naga_102301g1) or (Naga_101241g2) or (Naga_100048g7).
- H2O + NAD+ + Indole-3-acetaldehyde → 2 H+ + Reduced nicotinamide adenine dinucleotide + Indole-3-acetate in the cytoplasm. aldehyde dehydrogenase (nad+) (EC 1.2.1.3), encoded by (Naga_100963g2) or (Naga_102301g1) or (Naga_100048g7) or (Naga_101241g2).
- H2O + NAD+ + Indole-3-acetaldehyde → 2 H+ + Reduced nicotinamide adenine dinucleotide + Indole-3-acetate in the mitochondrion. aldehyde dehydrogenase (nad+) (EC 1.2.1.3), encoded by (Naga_100963g2) or (Naga_102301g1) or (Naga_100048g7) or (Naga_101241g2).

Genes: Naga_100927g1, Naga_100019g9, Naga_100017g10, Naga_100017g57, Naga_100061g25, Naga_100184g5, Naga_100073g15, Naga_100179g2, Naga_100623g2, Naga_101472g1, Naga_100055g13, Naga_100009g66, Naga_100007g125, Naga_100876g1, Naga_100145g14, Naga_100963g2, Naga_102301g1, Naga_101241g2, Naga_100048g7

Subsystem: Amino acid metabolism: Tryptophan metabolism